Path2Models BMID000000142516: Arginine and proline metabolism
Organism: Thermus thermophilus JL-18
39 reactions and 30 genes.
The model assigns no subsystems; reactions are grouped by the KEGG pathway of their KEGG reaction, so a group may be only a fragment of its pathway. Arrows are two-way because the pipeline did not curate directions.

reaction | equation | compartment | EC | gene rule | PMID
2-(Nomega-L-arginino)succinate arginine-lyase (fumarate-forming) | L-argininium(1+) + fumarate(2-) <=> (N(omega)-L-arginino)succinate(1-) | intracellular | 4.3.2.1 | TtJL18_0106 | -
L-Citrulline:L-aspartate ligase (AMP-forming) | H(+) + diphosphate(3-) + AMP + (N(omega)-L-arginino)succinate(1-) <=> L-citrulline zwitterion + ATP + L-aspartate(1-) | intracellular | 6.3.4.5 | TtJL18_0105 | -
Carbamoyl-phosphate:L-ornithine carbamoyltransferase | H(+) + L-citrulline zwitterion + phosphate <=> L-ornithinium(1+) + carbamoyl phosphate(2-) | intracellular | 2.1.3.3 | TtJL18_0856 | -
L-Arginine amidinohydrolase | H2O + L-argininium(1+) <=> L-ornithinium(1+) + urea | intracellular | 3.5.3.1 | TtJL18_0548 | -
N2-Acetyl-L-ornithine:L-glutamate N-acetyltransferase | L-ornithinium(1+) + N-acetyl-L-glutamate(2-) <=> N(2)-acetyl-L-ornithine zwitterion + L-glutamate | intracellular | 2.3.1.35 | TtJL18_0859 | -
N2-Acetyl-L-ornithine:2-oxoglutarate aminotransferase | 2-oxoglutarate + N(2)-acetyl-L-ornithine zwitterion <=> 2-acetamido-5-oxopentanoate + L-glutamate | intracellular | 2.6.1.11 | TtJL18_0289 | -
N-acetyl-L-glutamate-5-semialdehyde:NADP+ 5-oxidoreductase (phosphrylating) | H(+) + N-acetyl-L-gamma-glutamyl phosphate(3-) + NADPH <=> 2-acetamido-5-oxopentanoate + NADP(+) + phosphate | intracellular | 1.2.1.38 | TtJL18_0858 or TtJL18_1988 | -
L-Glutamate:NADP+ oxidoreductase (deaminating) | H2O + NADP(+) + L-glutamate <=> H(+) + NH4(+) + 2-oxoglutarate + NADPH | intracellular | 1.4.1.13, 1.4.1.2, 1.4.1.3, 1.4.1.4 | TtJL18_0468 or TtJL18_0469 or TtJL18_0578 or TtJL18_1745 | -
L-glutamate:NAD+ oxidoreductase (deaminating) | H2O + NAD(+) + L-glutamate <=> H(+) + NADH(2-) + NH4(+) + 2-oxoglutarate | intracellular | 1.4.1.2, 1.4.1.3, 1.4.1.4 | TtJL18_0468 or TtJL18_0469 or TtJL18_0578 or TtJL18_1745 | -
L-erythro-4-hydroxyglutamate:2-oxoglutarate aminotransferase | 2-oxoglutarate + 4-hydroxy-L-glutamate(1-) <=> L-glutamate + D-4-hydroxy-2-oxoglutarate | intracellular | 2.6.1.1, 2.6.1.23 | TtJL18_1745 | -
D-4-Hydroxy-2-oxoglutarate glyoxylate-lyase | pyruvate + glyoxylate <=> D-4-hydroxy-2-oxoglutarate | intracellular | 4.1.1.3, 4.1.2.14, 4.1.3.16 | TtJL18_2245 | -
D-Aspartate:2-oxoglutarate aminotransferase | 4-hydroxy-L-glutamate(1-) + oxaloacetate <=> D-4-hydroxy-2-oxoglutarate + D-aspartate(1-) | intracellular | 2.6.1.21 | TtJL18_1745 | -
L-Glutamate:ammonia ligase (ADP-forming) | H(+) + L-glutamine zwitterion + ADP + phosphate <=> NH4(+) + ATP + L-glutamate | intracellular | 6.3.1.2 | TtJL18_0719 | -
(S)-1-pyrroline-5-carboxylate:NAD+ oxidoreductase | 2 H2O + (S)-1-pyrroline-5-carboxylate + NAD(+) <=> H(+) + NADH(2-) + L-glutamate | intracellular | 1.5.1.-, 1.5.1.12 | TtJL18_0467 | -
(S)-1-pyrroline-5-carboxylate:NADP+ oxidoreductase | 2 H2O + (S)-1-pyrroline-5-carboxylate + NADP(+) <=> H(+) + NADPH + L-glutamate | intracellular | 1.5.1.12 | TtJL18_0467 | -
acetyl-CoA:L-glutamate N-acetyltransferase | H(+) + CoA + N-acetyl-L-glutamate(2-) <=> acetyl-CoA(4-) + L-glutamate | intracellular | 2.1.4.1, 2.3.1.1 | TtJL18_0107 or TtJL18_0859 | -
L-Glutamate 5-semialdehyde:NAD+ oxidoreductase | H2O + L-glutamic 5-semialdehyde zwitterion + NAD(+) <=> 2 H(+) + NADH(2-) + L-glutamate | intracellular | 1.5.1.12 | TtJL18_0467 | -
ATP:L-glutamate 5-phosphotransferase | ATP + L-glutamate <=> L-gamma-glutamyl phosphate(2-) + ADP | intracellular | 2.7.2.11 | TtJL18_2014 | -
L-glutamate-5-semialdehyde:NADP+ 5-oxidoreductase (phosphorylating) | H(+) + L-gamma-glutamyl phosphate(2-) + NADPH <=> L-glutamic 5-semialdehyde zwitterion + NADP(+) + phosphate | intracellular | 1.2.1.41 | TtJL18_2015 | -
L-Proline:NADP+ 5-oxidoreductase | 2 H(+) + (S)-1-pyrroline-5-carboxylate + NADPH <=> L-proline + NADP(+) | intracellular | 1.5.1.2 | TtJL18_1195 or TtJL18_0466 | -
trans-4-Hydroxy-L-proline:NADP+ 5-oxidoreductase | H(+) + H(+) + NADPH + 1-pyrroline-3-hydroxy-5-carboxylate <=> NADP(+) + trans-4-hydroxy-L-proline zwitterion | intracellular | 1.5.1.12, 1.5.1.2 | TtJL18_1195 | -
trans-4-Hydroxy-L-proline:NAD+ 5-oxidoreductase | H(+) + H(+) + NADH(2-) + 1-pyrroline-3-hydroxy-5-carboxylate <=> NAD(+) + trans-4-hydroxy-L-proline zwitterion | intracellular | 1.5.1.12, 1.5.1.2 | TtJL18_1195 | -
trans-4-Hydroxy-L-proline:(acceptor) oxidoreductase | H(+) + FADH2 + 1-pyrroline-3-hydroxy-5-carboxylate <=> trans-4-hydroxy-L-proline zwitterion + FAD | intracellular | 1.5.-.-, 1.5.1.12, 1.5.99.8 | TtJL18_1195 | -
L-Proline:NAD+ 5-oxidoreductase | H(+) + H(+) + NADH(2-) + (S)-1-pyrroline-5-carboxylate <=> L-proline + NAD(+) | intracellular | 1.5.1.2, 1.5.99.8 | TtJL18_1195 or TtJL18_0466 | -
L-1-Pyrroline-3-hydroxy-5-carboxylate:NAD+ oxidoreductase | 2 H2O + NAD(+) + 1-pyrroline-3-hydroxy-5-carboxylate <=> H(+) + NADH(2-) + 4-hydroxy-L-glutamate(1-) | intracellular | 1.5.1.-, 1.5.1.12 | TtJL18_0467 | -
L-1-Pyrroline-3-hydroxy-5-carboxylate:NADP+ oxidoreductase | 2 H2O + NADP(+) + 1-pyrroline-3-hydroxy-5-carboxylate <=> H(+) + 4-hydroxy-L-glutamate(1-) + NADPH | intracellular | 1.5.1.12 | TtJL18_0467 | -
L-erythro-4-Hydroxyglutamate:NAD+ oxidoreductase | H2O + L-4-hydroxyglutamate semialdehyde + NAD(+) <=> 2 H(+) + NADH(2-) + 4-hydroxy-L-glutamate(1-) | intracellular | 1.5.1.12, 1.5.99.8 | TtJL18_0467 or TtJL18_0466 | -
L-proline:(acceptor) oxidoreductase | H(+) + AH2 + (S)-1-pyrroline-5-carboxylate <=> L-proline + an oxidized electron acceptor | intracellular | 1.5.99.8 | TtJL18_0466 or TtJL18_1195 | -
R00135 | H2O + a peptide <=> L-proline + a peptide | intracellular | 3.4.11.5 | TtJL18_1907 | -
L-ornithine ammonia-lyase (cyclizing; L-proline-forming) | L-ornithinium(1+) <=> L-proline + NH4(+) | intracellular | 4.3.1.12 | TtJL18_1410 | -
L-Glutamine amidohydrolase | H2O + L-glutamine zwitterion <=> NH4(+) + L-glutamate | intracellular | 1.4.1.13, 1.4.7.1, 3.5.1.2, 3.5.1.38, 4.3.3.6, 6.3.5.4, 6.3.5.5 | TtJL18_0719 | -
putrescine:2-oxoglutarate aminotransferase | putrescine + 2-oxoglutarate <=> 4-ammoniobutanal + L-glutamate | intracellular | 2.6.1.29, 2.6.1.82 | TtJL18_1138 | -
N2-Acetyl-L-ornithine amidohydrolase | H2O + N(2)-acetyl-L-ornithine zwitterion <=> L-ornithinium(1+) + acetate | intracellular | 3.5.1.14, 3.5.1.16 | TtJL18_0859 | -
Agmatine amidinohydrolase | H2O + agmatinium(2+) <=> urea + putrescine | intracellular | 3.5.3.11 | TtJL18_0931 | -
S-adenosylmethioninamine:putrescine 3-aminopropyltransferase | H(+) + spermidine(3+) + 5'-S-methyl-5'-thioadenosine <=> putrescine + S-adenosylmethioninaminium | intracellular | 2.5.1.16 | TtJL18_1224 | -
S-adenosyl-L-methionine carboxy-lyase [(5-deoxy-5-adenosyl)(3-aminopropyl)methylsulfonium-forming] | H(+) + S-adenosyl-L-methionine <=> CO(2) + S-adenosylmethioninaminium | intracellular | 4.1.1.50 | TtJL18_0590 or TtJL18_1223 | -
S-adenosylmethioninamine:spermidine 3-aminopropyltransferase | H(+) + 5'-S-methyl-5'-thioadenosine + spermine(4+) <=> spermidine(3+) + S-adenosylmethioninaminium | intracellular | 2.5.1.16, 2.5.1.22 | TtJL18_1224 | -
L-arginine carboxy-lyase (agmatine-forming) | H(+) + L-argininium(1+) <=> CO(2) + agmatinium(2+) | intracellular | 4.1.1.19 | TtJL18_0405 | -
ATP:N-acetyl-L-glutamate 5-phosphotransferase | ATP + N-acetyl-L-glutamate(2-) <=> N-acetyl-L-gamma-glutamyl phosphate(3-) + ADP | intracellular | 2.7.2.8 | TtJL18_1987 or TtJL18_2037 | -

Genes: TtJL18_0105, TtJL18_0106, TtJL18_0468, TtJL18_0469, TtJL18_0578, TtJL18_1745, TtJL18_0719, TtJL18_0467, TtJL18_1224, TtJL18_0590, TtJL18_1223, TtJL18_0856, TtJL18_0548, TtJL18_0107, TtJL18_0859, TtJL18_1987, TtJL18_2037, TtJL18_0858, TtJL18_1988, TtJL18_0289, TtJL18_1195, TtJL18_0466, TtJL18_1907, TtJL18_2245, TtJL18_0405, TtJL18_0931, TtJL18_2014, TtJL18_2015, TtJL18_1138, TtJL18_1410